Carnitine shuttle (cytosolic) in Homo sapiens (part 2 of 2)
Subsystem of ecModel_batch (SysBioChalmers/EnzymeConstrained_humanModels), a genome-scale metabolic model of Homo sapiens. It holds 440 reactions and 3 genes.

- 0.0057438 prot_Q8TCG5 [extracellular] + pmet_HMR_2746_REV [cytosol] => CoA [cytosol] + gamma-linolenoylcarnitine [cytosol]. (reversible) (No2), encoded by CPT1C.
- 0.0057438 prot_Q92523 [extracellular] + pmet_HMR_2746_REV [cytosol] => CoA [cytosol] + gamma-linolenoylcarnitine [cytosol]. (reversible) (No3), encoded by CPT1B.
- 0.0057438 prot_Q8TCG5 [extracellular] + pmet_HMR_2742 [cytosol] => L-carnitine [cytosol] + linoleoyl-CoA [cytosol]. (No2), encoded by CPT1C.
- 0.0057438 prot_Q92523 [extracellular] + pmet_HMR_2742 [cytosol] => L-carnitine [cytosol] + linoleoyl-CoA [cytosol]. (No3), encoded by CPT1B.
- 0.0057438 prot_Q8TCG5 [extracellular] + pmet_HMR_2742_REV [cytosol] => CoA [cytosol] + linoleic-carnitine [cytosol]. (reversible) (No2), encoded by CPT1C.
- 0.0057438 prot_Q92523 [extracellular] + pmet_HMR_2742_REV [cytosol] => CoA [cytosol] + linoleic-carnitine [cytosol]. (reversible) (No3), encoded by CPT1B.
- 0.0057438 prot_Q8TCG5 [extracellular] + pmet_HMR_2711 [cytosol] => L-carnitine [cytosol] + linolenoyl-CoA [cytosol]. (No2), encoded by CPT1C.
- 0.0057438 prot_Q92523 [extracellular] + pmet_HMR_2711 [cytosol] => L-carnitine [cytosol] + linolenoyl-CoA [cytosol]. (No3), encoded by CPT1B.
- 0.0057438 prot_Q8TCG5 [extracellular] + pmet_HMR_2711_REV [cytosol] => CoA [cytosol] + octadecatrienoylcarnitine [cytosol]. (reversible) (No2), encoded by CPT1C.
- 0.0057438 prot_Q92523 [extracellular] + pmet_HMR_2711_REV [cytosol] => CoA [cytosol] + octadecatrienoylcarnitine [cytosol]. (reversible) (No3), encoded by CPT1B.
- 0.0057438 prot_Q8TCG5 [extracellular] + pmet_HMR_2702 [cytosol] => docosanoyl-CoA [cytosol] + L-carnitine [cytosol]. (No2), encoded by CPT1C.
- 0.0057438 prot_Q92523 [extracellular] + pmet_HMR_2702 [cytosol] => docosanoyl-CoA [cytosol] + L-carnitine [cytosol]. (No3), encoded by CPT1B.
- 0.0057438 prot_Q8TCG5 [extracellular] + pmet_HMR_2702_REV [cytosol] => CoA [cytosol] + docosanoylcarnitine [cytosol]. (reversible) (No2), encoded by CPT1C.
- 0.0057438 prot_Q92523 [extracellular] + pmet_HMR_2702_REV [cytosol] => CoA [cytosol] + docosanoylcarnitine [cytosol]. (reversible) (No3), encoded by CPT1B.
- 0.0057438 prot_Q8TCG5 [extracellular] + pmet_HMR_2699 [cytosol] => heneicosanoyl-CoA [cytosol] + L-carnitine [cytosol]. (No2), encoded by CPT1C.
- 0.0057438 prot_Q92523 [extracellular] + pmet_HMR_2699 [cytosol] => heneicosanoyl-CoA [cytosol] + L-carnitine [cytosol]. (No3), encoded by CPT1B.
- 0.0057438 prot_Q8TCG5 [extracellular] + pmet_HMR_2699_REV [cytosol] => CoA [cytosol] + heneicosanoylcarnitine [cytosol]. (reversible) (No2), encoded by CPT1C.
- 0.0057438 prot_Q92523 [extracellular] + pmet_HMR_2699_REV [cytosol] => CoA [cytosol] + heneicosanoylcarnitine [cytosol]. (reversible) (No3), encoded by CPT1B.
- 0.0057438 prot_Q8TCG5 [extracellular] + pmet_HMR_2678 [cytosol] => eicosanoyl-CoA [cytosol] + L-carnitine [cytosol]. (No2), encoded by CPT1C.
- 0.0057438 prot_Q92523 [extracellular] + pmet_HMR_2678 [cytosol] => eicosanoyl-CoA [cytosol] + L-carnitine [cytosol]. (No3), encoded by CPT1B.
- 0.0057438 prot_Q8TCG5 [extracellular] + pmet_HMR_2678_REV [cytosol] => CoA [cytosol] + eicosanoylcarnitine [cytosol]. (reversible) (No2), encoded by CPT1C.
- 0.0057438 prot_Q92523 [extracellular] + pmet_HMR_2678_REV [cytosol] => CoA [cytosol] + eicosanoylcarnitine [cytosol]. (reversible) (No3), encoded by CPT1B.
- 0.0057438 prot_Q8TCG5 [extracellular] + pmet_HMR_2675 [cytosol] => L-carnitine [cytosol] + nonadecanoyl-CoA [cytosol]. (No2), encoded by CPT1C.
- 0.0057438 prot_Q92523 [extracellular] + pmet_HMR_2675 [cytosol] => L-carnitine [cytosol] + nonadecanoyl-CoA [cytosol]. (No3), encoded by CPT1B.
- 0.0057438 prot_Q8TCG5 [extracellular] + pmet_HMR_2675_REV [cytosol] => CoA [cytosol] + nonadecanoylcarnitine [cytosol]. (reversible) (No2), encoded by CPT1C.
- 0.0057438 prot_Q92523 [extracellular] + pmet_HMR_2675_REV [cytosol] => CoA [cytosol] + nonadecanoylcarnitine [cytosol]. (reversible) (No3), encoded by CPT1B.
- 0.0057438 prot_Q8TCG5 [extracellular] + pmet_HMR_2663 [cytosol] => L-carnitine [cytosol] + oleoyl-CoA [cytosol]. (No2), encoded by CPT1C.
- 0.0057438 prot_Q92523 [extracellular] + pmet_HMR_2663 [cytosol] => L-carnitine [cytosol] + oleoyl-CoA [cytosol]. (No3), encoded by CPT1B.
- 0.0057438 prot_Q8TCG5 [extracellular] + pmet_HMR_2663_REV [cytosol] => CoA [cytosol] + L-oleoylcarnitine [cytosol]. (reversible) (No2), encoded by CPT1C.
- 0.0057438 prot_Q92523 [extracellular] + pmet_HMR_2663_REV [cytosol] => CoA [cytosol] + L-oleoylcarnitine [cytosol]. (reversible) (No3), encoded by CPT1B.
- 0.0057438 prot_Q8TCG5 [extracellular] + pmet_HMR_2660 [cytosol] => cis-vaccenoyl-CoA [cytosol] + L-carnitine [cytosol]. (No2), encoded by CPT1C.
- 0.0057438 prot_Q92523 [extracellular] + pmet_HMR_2660 [cytosol] => cis-vaccenoyl-CoA [cytosol] + L-carnitine [cytosol]. (No3), encoded by CPT1B.
- 0.0057438 prot_Q8TCG5 [extracellular] + pmet_HMR_2660_REV [cytosol] => CoA [cytosol] + octadecenoylcarnitine(7) [cytosol]. (reversible) (No2), encoded by CPT1C.
- 0.0057438 prot_Q92523 [extracellular] + pmet_HMR_2660_REV [cytosol] => CoA [cytosol] + octadecenoylcarnitine(7) [cytosol]. (reversible) (No3), encoded by CPT1B.
- 0.0057438 prot_Q8TCG5 [extracellular] + pmet_HMR_2654 [cytosol] => L-carnitine [cytosol] + stearoyl-CoA [cytosol]. (No2), encoded by CPT1C.
- 0.0057438 prot_Q92523 [extracellular] + pmet_HMR_2654 [cytosol] => L-carnitine [cytosol] + stearoyl-CoA [cytosol]. (No3), encoded by CPT1B.
- 0.0057438 prot_Q8TCG5 [extracellular] + pmet_HMR_2654_REV [cytosol] => CoA [cytosol] + stearoylcarnitine [cytosol]. (reversible) (No2), encoded by CPT1C.
- 0.0057438 prot_Q92523 [extracellular] + pmet_HMR_2654_REV [cytosol] => CoA [cytosol] + stearoylcarnitine [cytosol]. (reversible) (No3), encoded by CPT1B.
- 0.0057438 prot_Q8TCG5 [extracellular] + pmet_HMR_2642 [cytosol] => heptadecanoyl-CoA [cytosol] + L-carnitine [cytosol]. (No2), encoded by CPT1C.
- 0.0057438 prot_Q92523 [extracellular] + pmet_HMR_2642 [cytosol] => heptadecanoyl-CoA [cytosol] + L-carnitine [cytosol]. (No3), encoded by CPT1B.
- 0.0057438 prot_Q8TCG5 [extracellular] + pmet_HMR_2642_REV [cytosol] => CoA [cytosol] + heptadecanoylcarnitine [cytosol]. (reversible) (No2), encoded by CPT1C.
- 0.0057438 prot_Q92523 [extracellular] + pmet_HMR_2642_REV [cytosol] => CoA [cytosol] + heptadecanoylcarnitine [cytosol]. (reversible) (No3), encoded by CPT1B.
- 0.0057438 prot_Q8TCG5 [extracellular] + pmet_HMR_2636 [cytosol] => L-carnitine [cytosol] + palmitoleoyl-CoA [cytosol]. (No2), encoded by CPT1C.
- 0.0057438 prot_Q92523 [extracellular] + pmet_HMR_2636 [cytosol] => L-carnitine [cytosol] + palmitoleoyl-CoA [cytosol]. (No3), encoded by CPT1B.
- 0.0057438 prot_Q8TCG5 [extracellular] + pmet_HMR_2636_REV [cytosol] => CoA [cytosol] + palmitoleoyl-carnitine [cytosol]. (reversible) (No2), encoded by CPT1C.
- 0.0057438 prot_Q92523 [extracellular] + pmet_HMR_2636_REV [cytosol] => CoA [cytosol] + palmitoleoyl-carnitine [cytosol]. (reversible) (No3), encoded by CPT1B.
- 0.0057438 prot_Q8TCG5 [extracellular] + pmet_HMR_2626 [cytosol] => L-carnitine [cytosol] + palmitoyl-CoA [cytosol]. (No2), encoded by CPT1C.
- 0.0057438 prot_Q92523 [extracellular] + pmet_HMR_2626 [cytosol] => L-carnitine [cytosol] + palmitoyl-CoA [cytosol]. (No3), encoded by CPT1B.
- 0.0057438 prot_Q8TCG5 [extracellular] + pmet_HMR_2626_REV [cytosol] => CoA [cytosol] + L-palmitoylcarnitine [cytosol]. (reversible) (No2), encoded by CPT1C.
- 0.0057438 prot_Q92523 [extracellular] + pmet_HMR_2626_REV [cytosol] => CoA [cytosol] + L-palmitoylcarnitine [cytosol]. (reversible) (No3), encoded by CPT1B.
- 0.0057438 prot_Q8TCG5 [extracellular] + pmet_HMR_2623 [cytosol] => L-carnitine [cytosol] + pentadecanoyl-CoA [cytosol]. (No2), encoded by CPT1C.
- 0.0057438 prot_Q92523 [extracellular] + pmet_HMR_2623 [cytosol] => L-carnitine [cytosol] + pentadecanoyl-CoA [cytosol]. (No3), encoded by CPT1B.
- 0.0057438 prot_Q8TCG5 [extracellular] + pmet_HMR_2623_REV [cytosol] => CoA [cytosol] + pentadecanoylcarnitine [cytosol]. (reversible) (No2), encoded by CPT1C.
- 0.0057438 prot_Q92523 [extracellular] + pmet_HMR_2623_REV [cytosol] => CoA [cytosol] + pentadecanoylcarnitine [cytosol]. (reversible) (No3), encoded by CPT1B.
- 0.0057438 prot_Q8TCG5 [extracellular] + pmet_HMR_2608 [cytosol] => L-carnitine [cytosol] + myristoyl-CoA [cytosol]. (No2), encoded by CPT1C.
- 0.0057438 prot_Q92523 [extracellular] + pmet_HMR_2608 [cytosol] => L-carnitine [cytosol] + myristoyl-CoA [cytosol]. (No3), encoded by CPT1B.
- 0.0057438 prot_Q8TCG5 [extracellular] + pmet_HMR_2608_REV [cytosol] => CoA [cytosol] + tetradecanoylcarnitine [cytosol]. (reversible) (No2), encoded by CPT1C.
- 0.0057438 prot_Q92523 [extracellular] + pmet_HMR_2608_REV [cytosol] => CoA [cytosol] + tetradecanoylcarnitine [cytosol]. (reversible) (No3), encoded by CPT1B.
- 0.0057438 prot_Q8TCG5 [extracellular] + pmet_HMR_2605 [cytosol] => L-carnitine [cytosol] + tridecanoyl-CoA [cytosol]. (No2), encoded by CPT1C.
- 0.0057438 prot_Q92523 [extracellular] + pmet_HMR_2605 [cytosol] => L-carnitine [cytosol] + tridecanoyl-CoA [cytosol]. (No3), encoded by CPT1B.
- 0.0057438 prot_Q8TCG5 [extracellular] + pmet_HMR_2605_REV [cytosol] => CoA [cytosol] + tridecanoylcarnitine [cytosol]. (reversible) (No2), encoded by CPT1C.
- 0.0057438 prot_Q92523 [extracellular] + pmet_HMR_2605_REV [cytosol] => CoA [cytosol] + tridecanoylcarnitine [cytosol]. (reversible) (No3), encoded by CPT1B.
- 0.0057438 prot_Q8TCG5 [extracellular] + pmet_HMR_2602 [cytosol] => lauroyl-CoA [cytosol] + L-carnitine [cytosol]. (No2), encoded by CPT1C.
- 0.0057438 prot_Q92523 [extracellular] + pmet_HMR_2602 [cytosol] => lauroyl-CoA [cytosol] + L-carnitine [cytosol]. (No3), encoded by CPT1B.
- 0.0057438 prot_Q8TCG5 [extracellular] + pmet_HMR_2602_REV [cytosol] => CoA [cytosol] + dodecanoylcarnitine [cytosol]. (reversible) (No2), encoded by CPT1C.
- 0.0057438 prot_Q92523 [extracellular] + pmet_HMR_2602_REV [cytosol] => CoA [cytosol] + dodecanoylcarnitine [cytosol]. (reversible) (No3), encoded by CPT1B.
- 0.0057438 prot_Q8TCG5 [extracellular] + pmet_HMR_2599 [cytosol] => L-carnitine [cytosol] + malonyl-CoA [cytosol]. (No2), encoded by CPT1C.
- 0.0057438 prot_Q92523 [extracellular] + pmet_HMR_2599 [cytosol] => L-carnitine [cytosol] + malonyl-CoA [cytosol]. (No3), encoded by CPT1B.
- 0.0057438 prot_Q8TCG5 [extracellular] + pmet_HMR_2599_REV [cytosol] => CoA [cytosol] + malonyl-carnitin [cytosol]. (reversible) (No2), encoded by CPT1C.
- 0.0057438 prot_Q92523 [extracellular] + pmet_HMR_2599_REV [cytosol] => CoA [cytosol] + malonyl-carnitin [cytosol]. (reversible) (No3), encoded by CPT1B.
- 0.0057438 prot_Q8TCG5 [extracellular] + pmet_HMR_2594 [cytosol] => L-carnitine [cytosol] + propanoyl-CoA [cytosol]. (No2), encoded by CPT1C.
- 0.0057438 prot_Q92523 [extracellular] + pmet_HMR_2594 [cytosol] => L-carnitine [cytosol] + propanoyl-CoA [cytosol]. (No3), encoded by CPT1B.
- 0.0057438 prot_Q8TCG5 [extracellular] + pmet_HMR_2594_REV [cytosol] => CoA [cytosol] + O-propanoylcarnitine [cytosol]. (reversible) (No2), encoded by CPT1C.
- 0.0057438 prot_Q92523 [extracellular] + pmet_HMR_2594_REV [cytosol] => CoA [cytosol] + O-propanoylcarnitine [cytosol]. (reversible) (No3), encoded by CPT1B.
- 0.0057438 prot_Q8TCG5 [extracellular] + pmet_HMR_2591 [cytosol] => acetyl-CoA [cytosol] + L-carnitine [cytosol]. (No2), encoded by CPT1C.
- 0.0057438 prot_Q92523 [extracellular] + pmet_HMR_2591 [cytosol] => acetyl-CoA [cytosol] + L-carnitine [cytosol]. (No3), encoded by CPT1B.
- 0.0057438 prot_Q8TCG5 [extracellular] + pmet_HMR_2591_REV [cytosol] => CoA [cytosol] + O-acetylcarnitine [cytosol]. (reversible) (No2), encoded by CPT1C.
- 0.0057438 prot_Q92523 [extracellular] + pmet_HMR_2591_REV [cytosol] => CoA [cytosol] + O-acetylcarnitine [cytosol]. (reversible) (No3), encoded by CPT1B.
- 0.0057438 prot_Q8TCG5 [extracellular] + pmet_HMR_2877_REV [cytosol] => 12,15,18,21-tetracosatetraenoyl-CoA [cytosol] + L-carnitine [cytosol]. (reversible) (No2), encoded by CPT1C.
- 0.0057438 prot_Q92523 [extracellular] + pmet_HMR_2877_REV [cytosol] => 12,15,18,21-tetracosatetraenoyl-CoA [cytosol] + L-carnitine [cytosol]. (reversible) (No3), encoded by CPT1B.
- 0.0057438 prot_Q8TCG5 [extracellular] + pmet_HMR_2877 [cytosol] => 12,15,18,21-tetracosatetraenoylcarnitine [cytosol] + CoA [cytosol]. (No2), encoded by CPT1C.
- 0.0057438 prot_Q92523 [extracellular] + pmet_HMR_2877 [cytosol] => 12,15,18,21-tetracosatetraenoylcarnitine [cytosol] + CoA [cytosol]. (No3), encoded by CPT1B.
- 0.0057438 prot_Q8TCG5 [extracellular] + pmet_HMR_2774_REV [cytosol] => 10,13,16-docosatrienoyl-CoA [cytosol] + L-carnitine [cytosol]. (reversible) (No2), encoded by CPT1C.
- 0.0057438 prot_Q92523 [extracellular] + pmet_HMR_2774_REV [cytosol] => 10,13,16-docosatrienoyl-CoA [cytosol] + L-carnitine [cytosol]. (reversible) (No3), encoded by CPT1B.
- 0.0057438 prot_Q8TCG5 [extracellular] + pmet_HMR_2774 [cytosol] => 10,13,16-docosatrienoylcarnitine [cytosol] + CoA [cytosol]. (No2), encoded by CPT1C.
- 0.0057438 prot_Q92523 [extracellular] + pmet_HMR_2774 [cytosol] => 10,13,16-docosatrienoylcarnitine [cytosol] + CoA [cytosol]. (No3), encoded by CPT1B.
- 0.0057438 prot_Q8TCG5 [extracellular] + pmet_HMR_2771_REV [cytosol] => (13Z,16Z)-docosadienoyl-CoA [cytosol] + L-carnitine [cytosol]. (reversible) (No2), encoded by CPT1C.
- 0.0057438 prot_Q92523 [extracellular] + pmet_HMR_2771_REV [cytosol] => (13Z,16Z)-docosadienoyl-CoA [cytosol] + L-carnitine [cytosol]. (reversible) (No3), encoded by CPT1B.
- 0.0057438 prot_Q8TCG5 [extracellular] + pmet_HMR_2771 [cytosol] => (13Z,16Z)-docosadienoylcarnitine [cytosol] + CoA [cytosol] + H+ [cytosol]. (No2), encoded by CPT1C.
- 0.0057438 prot_Q92523 [extracellular] + pmet_HMR_2771 [cytosol] => (13Z,16Z)-docosadienoylcarnitine [cytosol] + CoA [cytosol] + H+ [cytosol]. (No3), encoded by CPT1B.
- 0.0057438 prot_Q8TCG5 [extracellular] + pmet_HMR_2768_REV [cytosol] => (11Z,14Z)-eicosadienoyl-CoA [cytosol] + L-carnitine [cytosol]. (reversible) (No2), encoded by CPT1C.
- 0.0057438 prot_Q92523 [extracellular] + pmet_HMR_2768_REV [cytosol] => (11Z,14Z)-eicosadienoyl-CoA [cytosol] + L-carnitine [cytosol]. (reversible) (No3), encoded by CPT1B.
- 0.0057438 prot_Q8TCG5 [extracellular] + pmet_HMR_2768 [cytosol] => CoA [cytosol] + eicosadienoylcarnitine [cytosol]. (No2), encoded by CPT1C.
- 0.0057438 prot_Q92523 [extracellular] + pmet_HMR_2768 [cytosol] => CoA [cytosol] + eicosadienoylcarnitine [cytosol]. (No3), encoded by CPT1B.
- 0.0057438 prot_Q8TCG5 [extracellular] + pmet_HMR_2762_REV [cytosol] => (4Z,7Z,10Z,13Z,16Z)-docosapentaenoyl-CoA [cytosol] + L-carnitine [cytosol]. (reversible) (No2), encoded by CPT1C.
- 0.0057438 prot_Q92523 [extracellular] + pmet_HMR_2762_REV [cytosol] => (4Z,7Z,10Z,13Z,16Z)-docosapentaenoyl-CoA [cytosol] + L-carnitine [cytosol]. (reversible) (No3), encoded by CPT1B.
- 0.0057438 prot_Q8TCG5 [extracellular] + pmet_HMR_2762 [cytosol] => (4Z,7Z,10Z,13Z,16Z)-docosapentaenoylcarnitine [cytosol] + CoA [cytosol]. (No2), encoded by CPT1C.
- 0.0057438 prot_Q92523 [extracellular] + pmet_HMR_2762 [cytosol] => (4Z,7Z,10Z,13Z,16Z)-docosapentaenoylcarnitine [cytosol] + CoA [cytosol]. (No3), encoded by CPT1B.
- 0.0057438 prot_Q8TCG5 [extracellular] + pmet_HMR_2759_REV [cytosol] => (7Z,10Z,13Z,16Z)-docosatetraenoyl-CoA [cytosol] + L-carnitine [cytosol]. (reversible) (No2), encoded by CPT1C.
- 0.0057438 prot_Q92523 [extracellular] + pmet_HMR_2759_REV [cytosol] => (7Z,10Z,13Z,16Z)-docosatetraenoyl-CoA [cytosol] + L-carnitine [cytosol]. (reversible) (No3), encoded by CPT1B.
- 0.0057438 prot_Q8TCG5 [extracellular] + pmet_HMR_2759 [cytosol] => CoA [cytosol] + ocosatetraenoylcarnitine [cytosol]. (No2), encoded by CPT1C.
- 0.0057438 prot_Q92523 [extracellular] + pmet_HMR_2759 [cytosol] => CoA [cytosol] + ocosatetraenoylcarnitine [cytosol]. (No3), encoded by CPT1B.
- 0.0057438 prot_Q8TCG5 [extracellular] + pmet_HMR_2739_REV [cytosol] => 10,13,16,19-docosatetraenoyl-CoA [cytosol] + L-carnitine [cytosol]. (reversible) (No2), encoded by CPT1C.
- 0.0057438 prot_Q92523 [extracellular] + pmet_HMR_2739_REV [cytosol] => 10,13,16,19-docosatetraenoyl-CoA [cytosol] + L-carnitine [cytosol]. (reversible) (No3), encoded by CPT1B.
- 0.0057438 prot_Q8TCG5 [extracellular] + pmet_HMR_2739 [cytosol] => 10,13,16,19-docosatetraenoylcarnitine [cytosol] + CoA [cytosol]. (No2), encoded by CPT1C.
- 0.0057438 prot_Q92523 [extracellular] + pmet_HMR_2739 [cytosol] => 10,13,16,19-docosatetraenoylcarnitine [cytosol] + CoA [cytosol]. (No3), encoded by CPT1B.
- 0.0057438 prot_Q8TCG5 [extracellular] + pmet_HMR_2736_REV [cytosol] => 13,16,19-docosatrienoyl-CoA [cytosol] + L-carnitine [cytosol]. (reversible) (No2), encoded by CPT1C.
- 0.0057438 prot_Q92523 [extracellular] + pmet_HMR_2736_REV [cytosol] => 13,16,19-docosatrienoyl-CoA [cytosol] + L-carnitine [cytosol]. (reversible) (No3), encoded by CPT1B.
- 0.0057438 prot_Q8TCG5 [extracellular] + pmet_HMR_2736 [cytosol] => 13,16,19-docosatrienoylcarnitine [cytosol] + CoA [cytosol]. (No2), encoded by CPT1C.
- 0.0057438 prot_Q92523 [extracellular] + pmet_HMR_2736 [cytosol] => 13,16,19-docosatrienoylcarnitine [cytosol] + CoA [cytosol]. (No3), encoded by CPT1B.
- 0.0057438 prot_Q8TCG5 [extracellular] + pmet_HMR_2733_REV [cytosol] => (11Z,14Z,17Z)-eicosatrienoyl-CoA [cytosol] + L-carnitine [cytosol]. (reversible) (No2), encoded by CPT1C.
- 0.0057438 prot_Q92523 [extracellular] + pmet_HMR_2733_REV [cytosol] => (11Z,14Z,17Z)-eicosatrienoyl-CoA [cytosol] + L-carnitine [cytosol]. (reversible) (No3), encoded by CPT1B.
- 0.0057438 prot_Q8TCG5 [extracellular] + pmet_HMR_2733 [cytosol] => (11Z,14Z,17Z)-eicosatrienoylcarnitine [cytosol] + CoA [cytosol]. (No2), encoded by CPT1C.
- 0.0057438 prot_Q92523 [extracellular] + pmet_HMR_2733 [cytosol] => (11Z,14Z,17Z)-eicosatrienoylcarnitine [cytosol] + CoA [cytosol]. (No3), encoded by CPT1B.
- 0.0057438 prot_Q8TCG5 [extracellular] + pmet_HMR_2730_REV [cytosol] => (4Z,7Z,10Z,13Z,16Z,19Z)-docosahexaenoyl-CoA [cytosol] + L-carnitine [cytosol]. (reversible) (No2), encoded by CPT1C.
- 0.0057438 prot_Q92523 [extracellular] + pmet_HMR_2730_REV [cytosol] => (4Z,7Z,10Z,13Z,16Z,19Z)-docosahexaenoyl-CoA [cytosol] + L-carnitine [cytosol]. (reversible) (No3), encoded by CPT1B.
- 0.0057438 prot_Q8TCG5 [extracellular] + pmet_HMR_2730 [cytosol] => CoA [cytosol] + docosahexaenoylcarnitine [cytosol]. (No2), encoded by CPT1C.
- 0.0057438 prot_Q92523 [extracellular] + pmet_HMR_2730 [cytosol] => CoA [cytosol] + docosahexaenoylcarnitine [cytosol]. (No3), encoded by CPT1B.
- 0.0057438 prot_Q8TCG5 [extracellular] + pmet_HMR_2726_REV [cytosol] => (7Z,10Z,13Z,16Z,19Z)-docosapentaenoyl-CoA [cytosol] + L-carnitine [cytosol]. (reversible) (No2), encoded by CPT1C.
- 0.0057438 prot_Q92523 [extracellular] + pmet_HMR_2726_REV [cytosol] => (7Z,10Z,13Z,16Z,19Z)-docosapentaenoyl-CoA [cytosol] + L-carnitine [cytosol]. (reversible) (No3), encoded by CPT1B.
- 0.0057438 prot_Q8TCG5 [extracellular] + pmet_HMR_2726 [cytosol] => (7Z,10Z,13Z,16Z,19Z)-docosapentaenoylcarnitine [cytosol] + CoA [cytosol]. (No2), encoded by CPT1C.
- 0.0057438 prot_Q92523 [extracellular] + pmet_HMR_2726 [cytosol] => (7Z,10Z,13Z,16Z,19Z)-docosapentaenoylcarnitine [cytosol] + CoA [cytosol]. (No3), encoded by CPT1B.
- 0.0057438 prot_Q8TCG5 [extracellular] + pmet_HMR_2720_REV [cytosol] => (5Z,8Z,11Z,14Z,17Z)-eicosapentaenoyl-CoA [cytosol] + L-carnitine [cytosol]. (reversible) (No2), encoded by CPT1C.
- 0.0057438 prot_Q92523 [extracellular] + pmet_HMR_2720_REV [cytosol] => (5Z,8Z,11Z,14Z,17Z)-eicosapentaenoyl-CoA [cytosol] + L-carnitine [cytosol]. (reversible) (No3), encoded by CPT1B.
- 0.0057438 prot_Q8TCG5 [extracellular] + pmet_HMR_2720 [cytosol] => (5Z,8Z,11Z,14Z,17Z)-eicosapentaenoylcarnitine [cytosol] + CoA [cytosol]. (No2), encoded by CPT1C.
- 0.0057438 prot_Q92523 [extracellular] + pmet_HMR_2720 [cytosol] => (5Z,8Z,11Z,14Z,17Z)-eicosapentaenoylcarnitine [cytosol] + CoA [cytosol]. (No3), encoded by CPT1B.
- 0.0057438 prot_Q8TCG5 [extracellular] + pmet_HMR_2717_REV [cytosol] => (8Z,11Z,14Z,17Z)-eicosatetraenoyl-CoA [cytosol] + L-carnitine [cytosol]. (reversible) (No2), encoded by CPT1C.
- 0.0057438 prot_Q92523 [extracellular] + pmet_HMR_2717_REV [cytosol] => (8Z,11Z,14Z,17Z)-eicosatetraenoyl-CoA [cytosol] + L-carnitine [cytosol]. (reversible) (No3), encoded by CPT1B.
- 0.0057438 prot_Q8TCG5 [extracellular] + pmet_HMR_2717 [cytosol] => (8Z,11Z,14Z,17Z)-eicosatetraenoylcarnitine [cytosol] + CoA [cytosol]. (No2), encoded by CPT1C.
- 0.0057438 prot_Q92523 [extracellular] + pmet_HMR_2717 [cytosol] => (8Z,11Z,14Z,17Z)-eicosatetraenoylcarnitine [cytosol] + CoA [cytosol]. (No3), encoded by CPT1B.
- 0.0057438 prot_Q8TCG5 [extracellular] + pmet_HMR_2714_REV [cytosol] => (6Z,9Z,12Z,15Z)-octadecatetraenoyl-CoA [cytosol] + L-carnitine [cytosol]. (reversible) (No2), encoded by CPT1C.
- 0.0057438 prot_Q92523 [extracellular] + pmet_HMR_2714_REV [cytosol] => (6Z,9Z,12Z,15Z)-octadecatetraenoyl-CoA [cytosol] + L-carnitine [cytosol]. (reversible) (No3), encoded by CPT1B.
- 0.0057438 prot_Q8TCG5 [extracellular] + pmet_HMR_2714 [cytosol] => (6Z,9Z,12Z,15Z)-octadecatetraenoylcarnitine [cytosol] + CoA [cytosol]. (No2), encoded by CPT1C.
- 0.0057438 prot_Q92523 [extracellular] + pmet_HMR_2714 [cytosol] => (6Z,9Z,12Z,15Z)-octadecatetraenoylcarnitine [cytosol] + CoA [cytosol]. (No3), encoded by CPT1B.
- 0.0057438 prot_Q8TCG5 [extracellular] + pmet_HMR_2708_REV [cytosol] => (11Z)-docosenoyl-CoA [cytosol] + L-carnitine [cytosol]. (reversible) (No2), encoded by CPT1C.
- 0.0057438 prot_Q92523 [extracellular] + pmet_HMR_2708_REV [cytosol] => (11Z)-docosenoyl-CoA [cytosol] + L-carnitine [cytosol]. (reversible) (No3), encoded by CPT1B.
- 0.0057438 prot_Q8TCG5 [extracellular] + pmet_HMR_2708 [cytosol] => CoA [cytosol] + docosenoylcarnitine(11) [cytosol]. (No2), encoded by CPT1C.
- 0.0057438 prot_Q92523 [extracellular] + pmet_HMR_2708 [cytosol] => CoA [cytosol] + docosenoylcarnitine(11) [cytosol]. (No3), encoded by CPT1B.
- 0.0057438 prot_Q8TCG5 [extracellular] + pmet_HMR_2705_REV [cytosol] => (13Z)-docosenoyl-CoA [cytosol] + L-carnitine [cytosol]. (reversible) (No2), encoded by CPT1C.
- 0.0057438 prot_Q92523 [extracellular] + pmet_HMR_2705_REV [cytosol] => (13Z)-docosenoyl-CoA [cytosol] + L-carnitine [cytosol]. (reversible) (No3), encoded by CPT1B.
- 0.0057438 prot_Q8TCG5 [extracellular] + pmet_HMR_2705 [cytosol] => CoA [cytosol] + docosenoylcarnitine [cytosol]. (No2), encoded by CPT1C.
- 0.0057438 prot_Q92523 [extracellular] + pmet_HMR_2705 [cytosol] => CoA [cytosol] + docosenoylcarnitine [cytosol]. (No3), encoded by CPT1B.
- 0.0057438 prot_Q8TCG5 [extracellular] + pmet_HMR_2693_REV [cytosol] => (5Z,8Z,11Z)-eicosatrienoyl-CoA [cytosol] + L-carnitine [cytosol]. (reversible) (No2), encoded by CPT1C.
- 0.0057438 prot_Q92523 [extracellular] + pmet_HMR_2693_REV [cytosol] => (5Z,8Z,11Z)-eicosatrienoyl-CoA [cytosol] + L-carnitine [cytosol]. (reversible) (No3), encoded by CPT1B.
- 0.0057438 prot_Q8TCG5 [extracellular] + pmet_HMR_2693 [cytosol] => (5Z,8Z,11Z)-eicosatrienoylcarnitine [cytosol] + CoA [cytosol]. (No2), encoded by CPT1C.
- 0.0057438 prot_Q92523 [extracellular] + pmet_HMR_2693 [cytosol] => (5Z,8Z,11Z)-eicosatrienoylcarnitine [cytosol] + CoA [cytosol]. (No3), encoded by CPT1B.
- 0.0057438 prot_Q8TCG5 [extracellular] + pmet_HMR_2690_REV [cytosol] => (8Z,11Z)-eicosadienoyl-CoA [cytosol] + L-carnitine [cytosol]. (reversible) (No2), encoded by CPT1C.
- 0.0057438 prot_Q92523 [extracellular] + pmet_HMR_2690_REV [cytosol] => (8Z,11Z)-eicosadienoyl-CoA [cytosol] + L-carnitine [cytosol]. (reversible) (No3), encoded by CPT1B.
- 0.0057438 prot_Q8TCG5 [extracellular] + pmet_HMR_2690 [cytosol] => (8Z,11Z)-eicosadienoylcarnitine [cytosol] + CoA [cytosol]. (No2), encoded by CPT1C.
- 0.0057438 prot_Q92523 [extracellular] + pmet_HMR_2690 [cytosol] => (8Z,11Z)-eicosadienoylcarnitine [cytosol] + CoA [cytosol]. (No3), encoded by CPT1B.
- 0.0057438 prot_Q8TCG5 [extracellular] + pmet_HMR_2687_REV [cytosol] => 9-eicosenoyl-CoA [cytosol] + L-carnitine [cytosol]. (reversible) (No2), encoded by CPT1C.
- 0.0057438 prot_Q92523 [extracellular] + pmet_HMR_2687_REV [cytosol] => 9-eicosenoyl-CoA [cytosol] + L-carnitine [cytosol]. (reversible) (No3), encoded by CPT1B.
- 0.0057438 prot_Q8TCG5 [extracellular] + pmet_HMR_2687 [cytosol] => CoA [cytosol] + eicosenoylcarnitine(11) [cytosol]. (No2), encoded by CPT1C.
- 0.0057438 prot_Q92523 [extracellular] + pmet_HMR_2687 [cytosol] => CoA [cytosol] + eicosenoylcarnitine(11) [cytosol]. (No3), encoded by CPT1B.
- 0.0057438 prot_Q8TCG5 [extracellular] + pmet_HMR_2684_REV [cytosol] => (11Z)-eicosenoyl-CoA [cytosol] + L-carnitine [cytosol]. (reversible) (No2), encoded by CPT1C.
- 0.0057438 prot_Q92523 [extracellular] + pmet_HMR_2684_REV [cytosol] => (11Z)-eicosenoyl-CoA [cytosol] + L-carnitine [cytosol]. (reversible) (No3), encoded by CPT1B.
- 0.0057438 prot_Q8TCG5 [extracellular] + pmet_HMR_2684 [cytosol] => CoA [cytosol] + eicosenoylcarnitine(9) [cytosol]. (No2), encoded by CPT1C.
- 0.0057438 prot_Q92523 [extracellular] + pmet_HMR_2684 [cytosol] => CoA [cytosol] + eicosenoylcarnitine(9) [cytosol]. (No3), encoded by CPT1B.
- 0.0057438 prot_Q8TCG5 [extracellular] + pmet_HMR_2681_REV [cytosol] => (13Z)-eicosenoyl-CoA [cytosol] + L-carnitine [cytosol]. (reversible) (No2), encoded by CPT1C.
- 0.0057438 prot_Q92523 [extracellular] + pmet_HMR_2681_REV [cytosol] => (13Z)-eicosenoyl-CoA [cytosol] + L-carnitine [cytosol]. (reversible) (No3), encoded by CPT1B.
- 0.0057438 prot_Q8TCG5 [extracellular] + pmet_HMR_2681 [cytosol] => CoA [cytosol] + eicosenoylcarnitine(7) [cytosol]. (No2), encoded by CPT1C.
- 0.0057438 prot_Q92523 [extracellular] + pmet_HMR_2681 [cytosol] => CoA [cytosol] + eicosenoylcarnitine(7) [cytosol]. (No3), encoded by CPT1B.
- 0.0057438 prot_Q8TCG5 [extracellular] + pmet_HMR_2672_REV [cytosol] => (6Z,9Z)-octadecadienoyl-CoA [cytosol] + L-carnitine [cytosol]. (reversible) (No2), encoded by CPT1C.
- 0.0057438 prot_Q92523 [extracellular] + pmet_HMR_2672_REV [cytosol] => (6Z,9Z)-octadecadienoyl-CoA [cytosol] + L-carnitine [cytosol]. (reversible) (No3), encoded by CPT1B.
- 0.0057438 prot_Q8TCG5 [extracellular] + pmet_HMR_2672 [cytosol] => (6Z,9Z)-octadecadienoylcarnitine [cytosol] + CoA [cytosol]. (No2), encoded by CPT1C.
- 0.0057438 prot_Q92523 [extracellular] + pmet_HMR_2672 [cytosol] => (6Z,9Z)-octadecadienoylcarnitine [cytosol] + CoA [cytosol]. (No3), encoded by CPT1B.
- 0.0057438 prot_Q8TCG5 [extracellular] + pmet_HMR_2669_REV [cytosol] => (7Z)-octadecenoyl-CoA [cytosol] + L-carnitine [cytosol]. (reversible) (No2), encoded by CPT1C.
- 0.0057438 prot_Q92523 [extracellular] + pmet_HMR_2669_REV [cytosol] => (7Z)-octadecenoyl-CoA [cytosol] + L-carnitine [cytosol]. (reversible) (No3), encoded by CPT1B.
- 0.0057438 prot_Q8TCG5 [extracellular] + pmet_HMR_2669 [cytosol] => CoA [cytosol] + octadecenoylcarnitine(11) [cytosol]. (No2), encoded by CPT1C.
- 0.0057438 prot_Q92523 [extracellular] + pmet_HMR_2669 [cytosol] => CoA [cytosol] + octadecenoylcarnitine(11) [cytosol]. (No3), encoded by CPT1B.
- 0.0057438 prot_Q8TCG5 [extracellular] + pmet_HMR_2666_REV [cytosol] => (9E)-octadecenoyl-CoA [cytosol] + L-carnitine [cytosol]. (reversible) (No2), encoded by CPT1C.
- 0.0057438 prot_Q92523 [extracellular] + pmet_HMR_2666_REV [cytosol] => (9E)-octadecenoyl-CoA [cytosol] + L-carnitine [cytosol]. (reversible) (No3), encoded by CPT1B.
- 0.0057438 prot_Q8TCG5 [extracellular] + pmet_HMR_2666 [cytosol] => (9E)-octadecenoylcarnitine [cytosol] + CoA [cytosol]. (No2), encoded by CPT1C.
- 0.0057438 prot_Q92523 [extracellular] + pmet_HMR_2666 [cytosol] => (9E)-octadecenoylcarnitine [cytosol] + CoA [cytosol]. (No3), encoded by CPT1B.
- 0.0057438 prot_Q8TCG5 [extracellular] + pmet_HMR_2657_REV [cytosol] => (13Z)-octadecenoyl-CoA [cytosol] + L-carnitine [cytosol]. (reversible) (No2), encoded by CPT1C.
- 0.0057438 prot_Q92523 [extracellular] + pmet_HMR_2657_REV [cytosol] => (13Z)-octadecenoyl-CoA [cytosol] + L-carnitine [cytosol]. (reversible) (No3), encoded by CPT1B.
- 0.0057438 prot_Q8TCG5 [extracellular] + pmet_HMR_2657 [cytosol] => CoA [cytosol] + octadecenoylcarnitine(5) [cytosol]. (No2), encoded by CPT1C.
- 0.0057438 prot_Q92523 [extracellular] + pmet_HMR_2657 [cytosol] => CoA [cytosol] + octadecenoylcarnitine(5) [cytosol]. (No3), encoded by CPT1B.
- 0.0057438 prot_Q8TCG5 [extracellular] + pmet_HMR_2651_REV [cytosol] => 9-heptadecenoyl-CoA [cytosol] + L-carnitine [cytosol]. (reversible) (No2), encoded by CPT1C.
- 0.0057438 prot_Q92523 [extracellular] + pmet_HMR_2651_REV [cytosol] => 9-heptadecenoyl-CoA [cytosol] + L-carnitine [cytosol]. (reversible) (No3), encoded by CPT1B.
- 0.0057438 prot_Q8TCG5 [extracellular] + pmet_HMR_2651 [cytosol] => CoA [cytosol] + heptadecenoylcarnitine(8) [cytosol]. (No2), encoded by CPT1C.
- 0.0057438 prot_Q92523 [extracellular] + pmet_HMR_2651 [cytosol] => CoA [cytosol] + heptadecenoylcarnitine(8) [cytosol]. (No3), encoded by CPT1B.
- 0.0057438 prot_Q8TCG5 [extracellular] + pmet_HMR_2648_REV [cytosol] => (10Z)-heptadecenoyl-CoA [cytosol] + L-carnitine [cytosol]. (reversible) (No2), encoded by CPT1C.
- 0.0057438 prot_Q92523 [extracellular] + pmet_HMR_2648_REV [cytosol] => (10Z)-heptadecenoyl-CoA [cytosol] + L-carnitine [cytosol]. (reversible) (No3), encoded by CPT1B.
- 0.0057438 prot_Q8TCG5 [extracellular] + pmet_HMR_2648 [cytosol] => CoA [cytosol] + heptadecenoylcarnitine(7) [cytosol]. (No2), encoded by CPT1C.
- 0.0057438 prot_Q92523 [extracellular] + pmet_HMR_2648 [cytosol] => CoA [cytosol] + heptadecenoylcarnitine(7) [cytosol]. (No3), encoded by CPT1B.
- 0.0057438 prot_Q8TCG5 [extracellular] + pmet_HMR_2633_REV [cytosol] => 7-hexadecenoyl-CoA [cytosol] + L-carnitine [cytosol]. (reversible) (No2), encoded by CPT1C.
- 0.0057438 prot_Q92523 [extracellular] + pmet_HMR_2633_REV [cytosol] => 7-hexadecenoyl-CoA [cytosol] + L-carnitine [cytosol]. (reversible) (No3), encoded by CPT1B.
- 0.0057438 prot_Q8TCG5 [extracellular] + pmet_HMR_2633 [cytosol] => CoA [cytosol] + hexadecenoylcarnitine(9) [cytosol]. (No2), encoded by CPT1C.
- 0.0057438 prot_Q92523 [extracellular] + pmet_HMR_2633 [cytosol] => CoA [cytosol] + hexadecenoylcarnitine(9) [cytosol]. (No3), encoded by CPT1B.
- 0.0057438 prot_Q8TCG5 [extracellular] + pmet_HMR_2620_REV [cytosol] => 5-tetradecenoyl-CoA [cytosol] + L-carnitine [cytosol]. (reversible) (No2), encoded by CPT1C.
- 0.0057438 prot_Q92523 [extracellular] + pmet_HMR_2620_REV [cytosol] => 5-tetradecenoyl-CoA [cytosol] + L-carnitine [cytosol]. (reversible) (No3), encoded by CPT1B.
- 0.0057438 prot_Q8TCG5 [extracellular] + pmet_HMR_2620 [cytosol] => CoA [cytosol] + tetradecenoylcarnitine(9) [cytosol]. (No2), encoded by CPT1C.
- 0.0057438 prot_Q92523 [extracellular] + pmet_HMR_2620 [cytosol] => CoA [cytosol] + tetradecenoylcarnitine(9) [cytosol]. (No3), encoded by CPT1B.
- 0.0057438 prot_Q8TCG5 [extracellular] + pmet_HMR_2614_REV [cytosol] => (7Z)-tetradecenoyl-CoA [cytosol] + L-carnitine [cytosol]. (reversible) (No2), encoded by CPT1C.
- 0.0057438 prot_Q92523 [extracellular] + pmet_HMR_2614_REV [cytosol] => (7Z)-tetradecenoyl-CoA [cytosol] + L-carnitine [cytosol]. (reversible) (No3), encoded by CPT1B.
- 0.0057438 prot_Q8TCG5 [extracellular] + pmet_HMR_2614 [cytosol] => CoA [cytosol] + tetradecenoylcarnitine(7) [cytosol]. (No2), encoded by CPT1C.
- 0.0057438 prot_Q92523 [extracellular] + pmet_HMR_2614 [cytosol] => CoA [cytosol] + tetradecenoylcarnitine(7) [cytosol]. (No3), encoded by CPT1B.
- 0.0057438 prot_Q8TCG5 [extracellular] + pmet_HMR_2611_REV [cytosol] => (9E)-tetradecenoyl-CoA [cytosol] + L-carnitine [cytosol]. (reversible) (No2), encoded by CPT1C.
- 0.0057438 prot_Q92523 [extracellular] + pmet_HMR_2611_REV [cytosol] => (9E)-tetradecenoyl-CoA [cytosol] + L-carnitine [cytosol]. (reversible) (No3), encoded by CPT1B.
- 0.0057438 prot_Q8TCG5 [extracellular] + pmet_HMR_2611 [cytosol] => CoA [cytosol] + tetradecenoylcarnitine(5) [cytosol]. (No2), encoded by CPT1C.
- 0.0057438 prot_Q92523 [extracellular] + pmet_HMR_2611 [cytosol] => CoA [cytosol] + tetradecenoylcarnitine(5) [cytosol]. (No3), encoded by CPT1B.
- 0.0057438 prot_Q8TCG5 [extracellular] + pmet_HMR_0159_REV [cytosol] => butyryl-CoA [cytosol] + L-carnitine [cytosol]. (reversible) (No2), encoded by CPT1C.
- 0.0057438 prot_Q92523 [extracellular] + pmet_HMR_0159_REV [cytosol] => butyryl-CoA [cytosol] + L-carnitine [cytosol]. (reversible) (No3), encoded by CPT1B.
- pmet_HMR_0159 [cytosol] + 0.0057438 prot_Q8TCG5 [extracellular] => CoA [cytosol] + O-butanoylcarnitine [cytosol]. (No2), encoded by CPT1C.
- pmet_HMR_0159 [cytosol] + 0.0057438 prot_Q92523 [extracellular] => CoA [cytosol] + O-butanoylcarnitine [cytosol]. (No3), encoded by CPT1B.